Pathway: Nucleotide metabolism - Eremothecium gossypii
KEGG pathway ago01232
Organism: Eremothecium gossypii (Eukaryotes > Fungi > Ascomycetes > Saccharomycetes)
The steps and any description are KEGG's general ones. This genome's genes are matched to them by orthology.
Class: Pathway map

Deoxyribonucleotide biosynthesis, ADP/GDP/CDP/UDP => dATP/dGTP/dCTP/dUTP (module M00053, complete in this genome):
1) ADP => dADP. dADP + Thioredoxin disulfide + H2O <=> Thioredoxin + ADP (R02017, EC 1.17.4.1). Catalysed by ribonucleoside-diphosphate reductase subunit M1: AGOS_ACR155W, AGOS_ADL057W; ribonucleoside-diphosphate reductase subunit M2: AGOS_AAL136C.
2) dADP <=> dATP. ATP + dADP <=> ADP + dATP (R01137, EC 2.7.4.6). Catalysed by nucleoside-diphosphate kinase: AGOS_ABR096C.
3) New starting compound: GDP => dGDP. dGDP + Thioredoxin disulfide + H2O <=> GDP + Thioredoxin (R02019, EC 1.17.4.1). Catalysed by ribonucleoside-diphosphate reductase subunit M1: AGOS_ACR155W, AGOS_ADL057W; ribonucleoside-diphosphate reductase subunit M2: AGOS_AAL136C.
4) dGDP <=> dGTP. ATP + dGDP <=> ADP + dGTP (R01857, EC 2.7.4.6). Catalysed by nucleoside-diphosphate kinase: AGOS_ABR096C.
5) New starting compound: CDP => dCDP. dCDP + Thioredoxin disulfide + H2O <=> Thioredoxin + CDP (R02024, EC 1.17.4.1). Catalysed by ribonucleoside-diphosphate reductase subunit M1: AGOS_ACR155W, AGOS_ADL057W; ribonucleoside-diphosphate reductase subunit M2: AGOS_AAL136C.
6) dCDP <=> dCTP. ATP + dCDP <=> ADP + dCTP (R02326, EC 2.7.4.6). Catalysed by nucleoside-diphosphate kinase: AGOS_ABR096C.
7) New starting compound: UDP <=> dUDP. dUDP + Thioredoxin disulfide + H2O <=> Thioredoxin + UDP (R02018, EC 1.17.4.1). Catalysed by ribonucleoside-diphosphate reductase subunit M1: AGOS_ACR155W, AGOS_ADL057W; ribonucleoside-diphosphate reductase subunit M2: AGOS_AAL136C.
8) dUDP <=> dUTP. ATP + dUDP <=> ADP + dUTP (R02331, EC 2.7.4.6). Catalysed by nucleoside-diphosphate kinase: AGOS_ABR096C.

Pyrimidine deoxyribonucleotide biosynthesis, UDP => dTTP (module M00938, complete in this genome):
1) UDP <=> dUDP. Reaction R02018 (AGOS_ACR155W, AGOS_ADL057W, AGOS_AAL136C), as in step 7 of module M00053.
2) dUDP <=> dUTP. Reaction R02331 (AGOS_ABR096C), as in step 8 of module M00053.
3) dUTP => dUMP. dUTP + H2O <=> dUMP + Diphosphate (R02100, EC 3.6.1.23). Catalysed by dUTP diphosphatase: AGOS_AGR249C.
4) dUMP => dTMP. dUMP + 5,10-Methylenetetrahydrofolate <=> Dihydrofolate + dTMP (R02101, EC 2.1.1.45). Catalysed by thymidylate synthase: AGOS_ADR219C.
5) dTMP => dTDP. ATP + dTMP <=> ADP + dTDP (R02094, EC 2.7.4.9). Catalysed by dTMP kinase: AGOS_AFR369W.
6) dTDP <=> dTTP. ATP + dTDP <=> ADP + dTTP (R02093, EC 2.7.4.6). Catalysed by nucleoside-diphosphate kinase: AGOS_ABR096C.

Adenine ribonucleotide biosynthesis, IMP => ADP,ATP (module M00049, complete in this genome):
1) IMP => N6-(1,2-Dicarboxyethyl)-AMP. GTP + IMP + L-Aspartate <=> GDP + Orthophosphate + N6-(1,2-Dicarboxyethyl)-AMP (R01135, EC 6.3.4.4). Catalysed by adenylosuccinate synthase: AGOS_ABL186W.
2) N6-(1,2-Dicarboxyethyl)-AMP => AMP. N6-(1,2-Dicarboxyethyl)-AMP <=> Fumarate + AMP (R01083, EC 4.3.2.2). Catalysed by adenylosuccinate lyase: AGOS_ABL006C.
3) AMP <=> ADP. ATP + AMP <=> 2 ADP (R00127, EC 2.7.4.3). Catalysed by adenylate kinase: AGOS_AGR187W; adenylate kinase: AGOS_ACL150W. Alternatively: Nucleoside triphosphate + AMP <=> NDP + ADP (R00333, EC 2.7.4.10). Catalysed by nucleoside-triphosphate--adenylate kinase: AGOS_AGR115C.
4) ADP <=> ATP. ATP + NDP <=> ADP + Nucleoside triphosphate (R00331, EC 2.7.4.6). Catalysed by nucleoside-diphosphate kinase: AGOS_ABR096C.

Guanine ribonucleotide biosynthesis, IMP => GDP,GTP (module M00050, complete in this genome):
1) IMP => Xanthosine 5'-phosphate. IMP + NAD+ + H2O <=> Xanthosine 5'-phosphate + NADH + H+ (R01130, EC 1.1.1.205). Catalysed by IMP dehydrogenase: AGOS_AER117W.
2) Xanthosine 5'-phosphate => GMP. ATP + Xanthosine 5'-phosphate + Ammonia <=> AMP + Diphosphate + GMP (R01230, EC 6.3.5.2). Catalysed by GMP synthase (glutamine-hydrolysing): AGOS_AER350W. Alternatively: ATP + Xanthosine 5'-phosphate + L-Glutamine + H2O <=> AMP + Diphosphate + GMP + L-Glutamate (R01231, EC 6.3.5.2). Catalysed by GMP synthase (glutamine-hydrolysing): AGOS_AER350W.
3) GMP <=> GDP. ATP + GMP <=> ADP + GDP (R00332, EC 2.7.4.8). Catalysed by guanylate kinase: AGOS_AER309W.
4) GDP <=> GTP. ATP + GDP <=> ADP + GTP (R00330, EC 2.7.4.6). Catalysed by nucleoside-diphosphate kinase: AGOS_ABR096C.

Pyrimidine ribonucleotide biosynthesis, UMP => UDP/UTP,CDP/CTP (module M00052, complete in this genome):
1) UMP <=> UDP. ATP + UMP <=> ADP + UDP (R00158, EC 2.7.4.14). Catalysed by UMP-CMP kinase: AGOS_ACR170C.
2) UDP <=> UTP. ATP + UDP <=> ADP + UTP (R00156, EC 2.7.4.6). Catalysed by nucleoside-diphosphate kinase: AGOS_ABR096C.
3) UTP => CTP. ATP + UTP + Ammonia <=> ADP + Orthophosphate + CTP (R00571, EC 6.3.4.2). Catalysed by CTP synthase: AGOS_AGL320C. Alternatively: ATP + UTP + L-Glutamine + H2O <=> ADP + Orthophosphate + CTP + L-Glutamate (R00573, EC 6.3.4.2). Catalysed by CTP synthase: AGOS_AGL320C.
4) CTP <=> CDP. ATP + CDP <=> ADP + CTP (R00570, EC 2.7.4.6). Catalysed by nucleoside-diphosphate kinase: AGOS_ABR096C.

Further reactions:
AMP => IMP. AMP + H2O <=> IMP + Ammonia (R00181, EC 3.5.4.6). Catalysed by AMP deaminase: AGOS_ABR204C.
IMP => Inosine. IMP + H2O <=> Inosine + Orthophosphate (R01126, EC 3.1.3.99, 3.1.3.-). Catalysed by IMP and pyridine-specific 5'-nucleotidase: AGOS_AAR112C.
Inosine <=> Hypoxanthine. Inosine + Orthophosphate <=> Hypoxanthine + alpha-D-Ribose 1-phosphate (R01863, EC 2.4.2.1). Catalysed by purine-nucleoside phosphorylase: AGOS_ACR198W.
Guanosine <=> Guanine. Guanosine + Orthophosphate <=> Guanine + alpha-D-Ribose 1-phosphate (R02147, EC 2.4.2.1). Catalysed by purine-nucleoside phosphorylase: AGOS_ACR198W.
ADP => AMP. ADP + H2O <=> AMP + Orthophosphate (R00122, EC 3.6.1.5). Catalysed by Golgi apyrase: AGOS_ADR006W.
Adenine <=> AMP. AMP + Diphosphate <=> Adenine + 5-Phospho-alpha-D-ribose 1-diphosphate (R00190, EC 2.4.2.7). Catalysed by adenine phosphoribosyltransferase: AGOS_AER325W.
GDP => GMP. GDP + H2O <=> GMP + Orthophosphate (R00328, EC 3.6.1.5). Catalysed by Golgi apyrase: AGOS_ADR006W.
dGMP => Deoxyguanosine. dGMP + H2O <=> Deoxyguanosine + Orthophosphate (R01968, EC 3.1.3.89). Catalysed by 5'-deoxynucleotidase: AGOS_AFL036C.
Deoxyguanosine <=> Guanine. Deoxyguanosine + Orthophosphate <=> Guanine + 2-Deoxy-D-ribose 1-phosphate (R01969, EC 2.4.2.1). Catalysed by purine-nucleoside phosphorylase: AGOS_ACR198W.
dGMP <=> dGDP. ATP + dGMP <=> ADP + dGDP (R02090, EC 2.7.4.8). Catalysed by guanylate kinase: AGOS_AER309W.
CDP => CMP. CDP + H2O <=> CMP + Orthophosphate (R00514, EC 3.6.1.5). Catalysed by Golgi apyrase: AGOS_ADR006W.
Cytosine => Uracil. Cytosine + H2O <=> Uracil + Ammonia (R00974, EC 3.5.4.1). Catalysed by cytosine/creatinine deaminase: AGOS_ADL328C.
Uracil => UMP. UMP + Diphosphate <=> Uracil + 5-Phospho-alpha-D-ribose 1-diphosphate (R00966, EC 2.4.2.9). Catalysed by uracil phosphoribosyltransferase: AGOS_AFR052C.
Uridine => UMP. ATP + Uridine <=> ADP + UMP (R00964, EC 2.7.1.48). Catalysed by uridine kinase: AGOS_ADR288W, AGOS_AER407C.
Uridine => UMP. GTP + Uridine <=> GDP + UMP (R00968, EC 2.7.1.48). Catalysed by uridine kinase: AGOS_ADR288W, AGOS_AER407C.
Uridine => Uracil. Uridine + H2O <=> Uracil + D-Ribose (R01080, EC 3.2.2.3). Catalysed by uridine nucleosidase: AGOS_AFR399W.
Cytidine => CMP. ATP + Cytidine <=> ADP + CMP (R00513, EC 2.7.1.48). Catalysed by uridine kinase: AGOS_ADR288W, AGOS_AER407C.
CMP <=> CDP. ATP + CMP <=> ADP + CDP (R00512, EC 2.7.4.14). Catalysed by UMP-CMP kinase: AGOS_ACR170C.
Cytidine => CMP. GTP + Cytidine <=> GDP + CMP (R00517, EC 2.7.1.48). Catalysed by uridine kinase: AGOS_ADR288W, AGOS_AER407C.
Cytidine => Uridine. Cytidine + H2O <=> Uridine + Ammonia (R01878, EC 3.5.4.5). Catalysed by cytidine deaminase: AGOS_AGL123W.
dCMP => dUMP. dCMP + H2O <=> dUMP + Ammonia (R01663, EC 3.5.4.12). Catalysed by dCMP deaminase: AGOS_AFR023W.
dUMP => dUDP. ATP + dUMP <=> ADP + dUDP (R02098, EC 2.7.4.9). Catalysed by dTMP kinase: AGOS_AFR369W.
dUMP => Deoxyuridine. dUMP + H2O <=> Deoxyuridine + Orthophosphate (R02102, EC 3.1.3.89). Catalysed by 5'-deoxynucleotidase: AGOS_AFL036C.
dCMP => Deoxycytidine. dCMP + H2O <=> Deoxycytidine + Orthophosphate (R01664, EC 3.1.3.89). Catalysed by 5'-deoxynucleotidase: AGOS_AFL036C.
dCMP <=> dCDP. ATP + dCMP <=> ADP + dCDP (R01665, EC 2.7.4.14). Catalysed by UMP-CMP kinase: AGOS_ACR170C.
Deoxycytidine => Deoxyuridine. Deoxycytidine + H2O <=> Deoxyuridine + Ammonia (R02485, EC 3.5.4.5). Catalysed by cytidine deaminase: AGOS_AGL123W.
dTMP => Thymidine. dTMP + H2O <=> Thymidine + Orthophosphate (R01569, EC 3.1.3.89). Catalysed by 5'-deoxynucleotidase: AGOS_AFL036C.
dTDP => dTMP. dTDP + H2O <=> dTMP + Orthophosphate (R02092, EC 3.6.1.5). Catalysed by Golgi apyrase: AGOS_ADR006W.
dTTP => dTDP. dTTP + H2O <=> dTDP + Orthophosphate (R02095, EC 3.6.1.5). Catalysed by Golgi apyrase: AGOS_ADR006W.
dTTP => dTMP. dTTP + H2O <=> dTMP + Diphosphate (R11323, EC 3.6.1.-). Catalysed by nucleoside triphosphate pyrophosphatase: AGOS_AFL225W.
Adenosine <=> AMP. ATP + Adenosine <=> ADP + AMP (R00185, EC 2.7.1.20). Catalysed by adenosine kinase: AGOS_ABR161C.
Adenosine <=> Adenine. Adenosine + Orthophosphate <=> Adenine + alpha-D-Ribose 1-phosphate (R01561, EC 2.4.2.1). Catalysed by purine-nucleoside phosphorylase: AGOS_ACR198W.
Xanthosine <=> Xanthine. Xanthosine + Orthophosphate <=> Xanthine + alpha-D-Ribose 1-phosphate (R02297, EC 2.4.2.1). Catalysed by purine-nucleoside phosphorylase: AGOS_ACR198W.
ATP => ADP. ATP + H2O <=> ADP + Orthophosphate (R00086, EC 3.6.1.5). Catalysed by Golgi apyrase: AGOS_ADR006W.
GTP => GDP. GTP + H2O <=> GDP + Orthophosphate (R00335, EC 3.6.1.5). Catalysed by Golgi apyrase: AGOS_ADR006W.
UTP => UDP. UTP + H2O <=> UDP + Orthophosphate (R00159, EC 3.6.1.5). Catalysed by Golgi apyrase: AGOS_ADR006W.
UTP => UMP. UTP + H2O <=> UMP + Diphosphate (R00662, EC 3.6.1.-). Catalysed by nucleoside triphosphate pyrophosphatase: AGOS_AFL225W.
CTP => CMP. CTP + H2O <=> CMP + Diphosphate (R00515, EC 3.6.1.-). Catalysed by nucleoside triphosphate pyrophosphatase: AGOS_AFL225W.
CTP => CDP. CTP + H2O <=> CDP + Orthophosphate (R00569, EC 3.6.1.5). Catalysed by Golgi apyrase: AGOS_ADR006W.
XTP => Xanthosine 5'-phosphate. XTP + H2O <=> Xanthosine 5'-phosphate + Diphosphate (R02720, EC 3.6.1.66). Catalysed by XTP/dITP diphosphohydrolase: AGOS_AFR425C.
dIDP <=> dITP. ATP + dIDP <=> ADP + dITP (R03530, EC 2.7.4.6). Catalysed by nucleoside-diphosphate kinase: AGOS_ABR096C.
dITP => 2'-Deoxyinosine 5'-phosphate. dITP + H2O <=> 2'-Deoxyinosine 5'-phosphate + Diphosphate (R03531, EC 3.6.1.66). Catalysed by XTP/dITP diphosphohydrolase: AGOS_AFR425C.
2'-Deoxyinosine 5'-phosphate => Deoxyinosine. 2'-Deoxyinosine 5'-phosphate + H2O <=> Deoxyinosine + Orthophosphate (R12958, EC 3.1.3.89). Catalysed by 5'-deoxynucleotidase: AGOS_AFL036C.
Deoxyinosine <=> Hypoxanthine. Deoxyinosine + Orthophosphate <=> Hypoxanthine + 2-Deoxy-D-ribose 1-phosphate (R02748, EC 2.4.2.1). Catalysed by purine-nucleoside phosphorylase: AGOS_ACR198W.
ITP => IDP. ITP + H2O <=> IDP + Orthophosphate (R00719, EC 3.6.1.5). Catalysed by Golgi apyrase: AGOS_ADR006W.
IDP <=> ITP. ATP + IDP <=> ADP + ITP (R00722, EC 2.7.4.6). Catalysed by nucleoside-diphosphate kinase: AGOS_ABR096C.
IDP => IMP. IDP + H2O <=> IMP + Orthophosphate (R00961, EC 3.6.1.5). Catalysed by Golgi apyrase: AGOS_ADR006W.
dAMP <=> dADP. ATP + dAMP <=> ADP + dADP (R01547, EC 2.7.4.3). Catalysed by adenylate kinase: AGOS_AGR187W; adenylate kinase: AGOS_ACL150W.
dAMP => Deoxyadenosine. dAMP + H2O <=> Deoxyadenosine + Orthophosphate (R02088, EC 3.1.3.89). Catalysed by 5'-deoxynucleotidase: AGOS_AFL036C.
Deoxyadenosine <=> Adenine. Deoxyadenosine + Orthophosphate <=> Adenine + 2-Deoxy-D-ribose 1-phosphate (R02557, EC 2.4.2.1). Catalysed by purine-nucleoside phosphorylase: AGOS_ACR198W.

Modules complete in this genome:
Adenine ribonucleotide biosynthesis, IMP => ADP,ATP (M00049)
Guanine ribonucleotide biosynthesis, IMP => GDP,GTP (M00050)
Pyrimidine ribonucleotide biosynthesis, UMP => UDP/UTP,CDP/CTP (M00052)
Deoxyribonucleotide biosynthesis, ADP/GDP/CDP/UDP => dATP/dGTP/dCTP/dUTP (M00053)
Pyrimidine deoxyribonucleotide biosynthesis, UDP => dTTP (M00938)
